One subsystem of Path2Models BMID000000141634, a genome-scale metabolic model of Shewanella baltica (strain OS155 / ATCC BAA-1091): 6 reactions and 8 genes.
The model assigns no subsystems; reactions are grouped by the KEGG pathway of their KEGG reaction, so a group may be only a fragment of its pathway. Arrows are two-way because the pipeline did not curate directions.

- glycerone phosphate <=> D-glyceraldehyde 3-phosphate in the intracellular. D-glyceraldehyde-3-phosphate aldose-ketose-isomerase (EC 5.3.1.1), encoded by Sbal_3243 or MetaCyc_GCTA_3342_MONOMER. KEGG R01015.
- H2O + 1D-myo-inositol 3-phosphate(2-) <=> myo-inositol + phosphate in the intracellular. 1D-myo-Inositol 3-phosphate phosphohydrolase (EC 3.1.3.25), encoded by Sbal_2401. KEGG R01187.
- H2O + 1D-myo-inositol 4-phosphate(2-) <=> myo-inositol + phosphate in the intracellular. 1D-myo-Inositol 4-phosphate phosphohydrolase (EC 3.1.3.25), encoded by Sbal_2401. KEGG R01186.
- H2O + 1D-myo-inositol 1-phosphate(2-) <=> myo-inositol + phosphate in the intracellular. 1D-myo-Inositol 1-phosphate phosphohydrolase (EC 3.1.3.25), encoded by Sbal_2401 or MetaCyc_GCTA_2453_MONOMER. KEGG R01185.
- CoA + 3-oxopropanoate + NAD(+) <=> NADH(2-) + CO(2) + acetyl-CoA(4-) in the intracellular. 3-Oxopropanoate:NAD+ oxidoreductase (decarboxylating, CoA-acetylating) (EC 1.2.1.-, 1.2.1.18, 1.2.1.27), encoded by Sbal_1091 or Sbal_1496 or MetaCyc_GCTA_1115_MONOMER or MetaCyc_GCTA_1522_MONOMER. KEGG R00705.
- CO(2) + acetyl-CoA(4-) + NADPH <=> CoA + 3-oxopropanoate + NADP(+) in the intracellular. 3-Oxopropanoate:NADP+ oxidoreductase (decarboxylating, CoA-acetylating) (EC 1.2.1.-, 1.2.1.18), encoded by Sbal_1091 or Sbal_1496. KEGG R00706.

Genes: Sbal_3243, MetaCyc_GCTA_3342_MONOMER, Sbal_1091, Sbal_1496, MetaCyc_GCTA_1115_MONOMER, MetaCyc_GCTA_1522_MONOMER, Sbal_2401, MetaCyc_GCTA_2453_MONOMER

Subsystem: Inositol phosphate metabolism